bin_197 (David-Lee86/min-com-choc): guanosine deoxyribonucleotides de novo biosynthesis II
Organism: an organism or community that the file does not name
4 reactions and 5 genes.

reaction | equation | compartment | EC | gene rule | PMID
RXN0-748 | GDP + a reduced NrdH glutaredoxin-like protein -> dGDP + an oxidized NrdH glutaredoxin-like protein + H2O | cytosol | - | (bin_197_contig5_87970_89616_-) or (bin_197_contig5_89628_90134_-) or (bin_197_contig5_86932_87942_-) | -
ATP:nucleoside-diphosphate phosphatransferase | ATP + dGDP -> ADP + dGTP | cytosol | - | bin_197_contig2_270226_270648_+ | -
GDPREDUCT-RXN | GDP + a reduced thioredoxin -> dGDP + an oxidized thioredoxin + H2O | cytosol | - | (bin_197_contig5_87970_89616_-) or (bin_197_contig5_89628_90134_-) or (bin_197_contig5_86932_87942_-) | -
RXN0-746 | formate + GTP + H+ -> dGTP + CO2 + H2O | cytosol | - | bin_197_contig7_374773_376995_- | -